Sulfur metabolism - Mannheimia haemolytica USDA-ARS-USMARC-184
KEGG pathway mhat00920
Organism: Mannheimia haemolytica USDA-ARS-USMARC-184 (Prokaryotes > Bacteria > other Gammaproteobacteria > Mannheimia)
Projected from a reference pathway through KEGG orthologs, so not all of it need apply to this organism.
Class: Metabolism > Energy metabolism

Sulfur is an essential element for life and the metabolism of organic sulfur compounds plays an important role in the global sulfur cycle. Sulfur occurs in various oxidation states ranging from +6 in sulfate to -2 in sulfide (H2S). Sulfate reduction can occur in both an energy consuming assimilatory pathway and an energy producing dissimilatory pathway. The assimilatory pathway, which is found in a wide range of organisms, produces reduced sulfur compounds for the biosynthesis of S-containing amino acids and does not lead to direct excretion of sulfide. In the dissimilatory pathway, which is restricted to obligatory anaerobic bacterial and archaeal lineages, sulfate (or sulfur) is the terminal electron acceptor of the respiratory chain producing large quantities of inorganic sulfide. Both pathways start from the activation of sulfate by reaction with ATP to form adenylyl sulfate (APS). In the assimilatory pathway APS is converted to 3'-phosphoadenylyl sulfate (PAPS) and then reduced to sulfite, and sulfite is further reduced to sulfide by the assimilatory sulfite reductase. In the dissimilatory pathway APS is directly reduced to sulfite, and sulfite is further reduced to sulfide by the dissimilatory sulfite reductase. The capacity for oxidation of sulfur is quite widespread among bacteria and archaea, comprising phototrophs and chemolithoautotrophs. The SOX (sulfur-oxidation) system is a well-known sulfur oxidation pathway and is found in both photosynthetic and non-photosynthetic sulfur-oxidizing bacteria. Green sulfur bacteria and purple sulfur bacteria carry out anoxygenic photosynthesis with reduced sulfur compounds such as sulfide and elemental sulfur, as well as thiosulfate (in some species with the SOX system), as the electron donor for photoautotrophic growth. In some chemolithoautotrophic sulfur oxidizers (such as Thiobacillus denitrificans), it has been suggested that dissimilatory sulfur reduction enzymes operate in the reverse direction, forming a sulfur oxidation pathway from sulfite to APS and then to sulfate.

Cysteine biosynthesis, serine => cysteine (module M00021, complete in this genome):
1) L-Serine => O-Acetyl-L-serine. L-Serine + Acetyl-CoA <=> O-Acetyl-L-serine + CoA (R00586, EC 2.3.1.30). Catalysed by serine O-acetyltransferase: cysE (B824_4690).
2) O-Acetyl-L-serine + Hydrogen sulfide => L-Cysteine. O-Acetyl-L-serine + Hydrogen sulfide <=> L-Cysteine + Acetate (R00897, EC 2.5.1.47). Catalysed by cysteine synthase: cysK (B824_17890).

Further reactions:
* Sulfite <=> Hydrogen sulfide. Hydrogen sulfide + 3 NADP+ + 3 H2O <=> Sulfite + 3 NADPH + 3 H+ (R00858, EC 1.8.1.2). Catalysed by sulfite reductase (NADPH) flavoprotein alpha-component: B824_2770.
* 3'-Phosphoadenylyl sulfate => Adenylyl sulfate. 3'-Phosphoadenylyl sulfate + H2O <=> Adenylyl sulfate + Orthophosphate (R00508, EC 3.1.3.7). Catalysed by 3'(2'), 5'-bisphosphate nucleotidase: cysQ (B824_4370).
* O-Succinyl-L-homoserine + Hydrogen sulfide => Succinate + L-Homocysteine. O-Succinyl-L-homoserine + Hydrogen sulfide <=> L-Homocysteine + Succinate (R01288, EC 2.5.1.48). Catalysed by cystathionine gamma-synthase: B824_13360.
* Thiosulfate => Sulfite. Thiosulfate + Cyanide ion <=> Sulfite + Thiocyanate (R01931, EC 2.8.1.1). Catalysed by thiosulfate sulfurtransferase: glpE (B824_19180); thiosulfate sulfurtransferase: B824_8130.
* Tetrathionate => Thiosulfate. Tetrathionate + 2 e- <=> 2 Thiosulfate (R10150). Catalysed by tetrathionate reductase subunit A: B824_7310; tetrathionate reductase subunit B: ttrB (B824_7330); tetrathionate reductase subunit C: nrfD (B824_7320).
* L-Homoserine => O-Succinyl-L-homoserine. Succinyl-CoA + L-Homoserine <=> CoA + O-Succinyl-L-homoserine (R01777, EC 2.3.1.46). Catalysed by homoserine O-acetyltransferase/O-succinyltransferase: B824_15950.

Modules complete in this genome:
* Cysteine biosynthesis, serine => cysteine (M00021)
